A KEGG organism pathway
Organism: Thunnus thynnus (Atlantic bluefin tuna) (Eukaryotes > Animals > Fishes > other Teleostei) (part 6 of 12)
Genes are placed on KEGG's reference pathway by orthology. The organism may not use every step.

Reaction sequence 90 (genes listed for only part of it)
4. 1D-myo-Inositol 3-phosphate <=> myo-Inositol. Reaction R01187. No gene is listed for this step.

Reaction sequence 91 (genes listed for only part of it)
1. [Protein]-L-serine + UDP-N-acetyl-D-galactosamine <=> Tn antigen. Reaction R05907. No gene is listed for this step.
2. Tn antigen <=> Thomsen-Friedenreich antigen. UDP-D-galactose + Tn antigen <=> UDP + Thomsen-Friedenreich antigen (R05908, EC 2.4.1.122). Catalysed by glycoprotein-N-acetylgalactosamine 3-beta-galactosyltransferase: c1galt1lb (137181652), c1galt1la (137184471), c1galt1a (137198043), 137198044; C1GALT1-specific chaperone 1: c1galt1c1 (137189673).
3. Thomsen-Friedenreich antigen <=> (Gal)1 (GalNAc)1 (GlcNAc)1 (Ser/Thr)1. UDP-N-acetyl-D-glucosamine + Thomsen-Friedenreich antigen <=> UDP + G00025 (R05912, EC 2.4.1.102). Catalysed by beta-1,3-galactosyl-O-glycosyl-glycoprotein beta-1,6-N-acetylglucosaminyltransferase: 137171589.
4. From the product of step 1: Tn antigen <=> (GalNAc)1 (GlcNAc)1 (Ser/Thr)1. Reaction R05909. No gene is listed for this step.
5. (GalNAc)1 (GlcNAc)1 (Ser/Thr)1 <=> (GalNAc)1 (GlcNAc)2 (Ser/Thr)1. Reaction R05915. No gene is listed for this step.
6. From the product of step 1: Tn antigen <=> (GalNAc)1 (GlcNAc)1 (Ser/Thr)1. UDP-N-acetyl-D-glucosamine + Tn antigen <=> UDP + G00031 (R05910, EC 2.4.1.102). Catalysed by beta-1,3-galactosyl-O-glycosyl-glycoprotein beta-1,6-N-acetylglucosaminyltransferase: 137171589.

Reaction sequence 92 (genes listed for only part of it)
1. [Protein]-L-serine <=> (Xyl)1 (Ser)1. UDP-D-xylose + [Protein]-L-serine <=> UDP + G00154 (R05925, EC 2.4.2.26). Catalysed by protein xylosyltransferase: xylt1 (137178671), xylt2 (137201089), 137201257.
2. (Xyl)1 (Ser)1 <=> (Gal)1 (Xyl)1 (Ser)1. UDP-D-galactose + G00154 <=> UDP + G00155 (R05926, EC 2.4.1.133). Catalysed by xylosylprotein 4-beta-galactosyltransferase: b4galt7 (137188623).
3. (Gal)1 (Xyl)1 (Ser)1 <=> (Gal)2 (Xyl)1 (Ser)1. Reaction R05927. No gene is listed for this step.
4. (Gal)2 (Xyl)1 (Ser)1 <=> (Gal)2 (GlcA)1 (Xyl)1 (Ser)1. UDP-D-glucuronate + G00156 <=> UDP + G00157 (R05928, EC 2.4.1.135). Catalysed by galactosylgalactosylxylosylprotein 3-beta-glucuronosyltransferase 3: b3gat3 (137174389).

Reaction sequence 93 (genes listed for only part of it)
1. Octanoyl-[acp] <=> [Lipoyl-carrier protein E2]-N6-octanoyl-L-lysine. Octanoyl-[acp] + Lipoyl-carrier protein E2 <=> [Lipoyl-carrier protein E2]-N6-octanoyl-L-lysine + Acyl-carrier protein (R12427, EC 2.3.1.181). Catalysed by lipoyltransferase 1: lipt1 (137177016).
2. [Lipoyl-carrier protein E2]-N6-octanoyl-L-lysine <=> Enzyme N6-(dihydrolipoyl)lysine. [Lipoyl-carrier protein E2]-N6-octanoyl-L-lysine + [Fe-S] cluster scaffold protein carrying a [4Fe-4S]2+ cluster + 2 S-Adenosyl-L-methionine + 2 Reduced [2Fe-2S] ferredoxin + 8 H+ <=> Enzyme N6-(dihydrolipoyl)lysine + [Fe-S] cluster scaffold protein + 2 Hydrogen sulfide + 4 Fe2+ + 2 L-Methionine + 2 5'-Deoxyadenosine + 2 Oxidized [2Fe-2S] ferredoxin (R12423, EC 2.8.1.8). Catalysed by lipoyl synthase: lias (137179716).
3. From the substrate of step 1: Octanoyl-[acp] <=> [Glycine cleavage system H]-N6-octanoyl-L-lysine. Reaction R12428. No gene is listed for this step.
4. [Glycine cleavage system H]-N6-octanoyl-L-lysine <=> Dihydrolipoylprotein. [Glycine cleavage system H]-N6-octanoyl-L-lysine + [Fe-S] cluster scaffold protein carrying a [4Fe-4S]2+ cluster + 2 S-Adenosyl-L-methionine + 2 Reduced [2Fe-2S] ferredoxin + 8 H+ <=> Dihydrolipoylprotein + [Fe-S] cluster scaffold protein + 2 Hydrogen sulfide + 4 Fe2+ + 2 L-Methionine + 2 5'-Deoxyadenosine + 2 Oxidized [2Fe-2S] ferredoxin (R12424, EC 2.8.1.8). Catalysed by lipoyl synthase: lias.

Reaction sequence 94 (genes listed for only part of it)
1. Progesterone <=> 11-Deoxycorticosterone. Progesterone + [Reduced NADPH---hemoprotein reductase] + Oxygen <=> 11-Deoxycorticosterone + [Oxidized NADPH---hemoprotein reductase] + H2O (R02213, EC 1.14.14.16). Catalysed by steroid 21-monooxygenase: cyp21a2.
2. 11-Deoxycorticosterone <=> Corticosterone. 11-Deoxycorticosterone + 2 Reduced ferredoxin + Oxygen + 2 H+ <=> Corticosterone + 2 Oxidized ferredoxin + H2O (R03851, EC 1.14.15.4). Catalysed by steroid 11beta-monooxygenase: cyp11c1.
3. Corticosterone <=> 18-Hydroxycorticosterone. Reaction R03262. No gene is listed for this step.
4. 18-Hydroxycorticosterone <=> Aldosterone. Reaction R03263. No gene is listed for this step.

Reaction sequence 95 (genes listed for only part of it)
1. Putrescine <=> N-Acetylputrescine. Reaction R01156. No gene is listed for this step.
2. N-Acetylputrescine <=> N4-Acetylaminobutanal. N-Acetylputrescine + H2O + Oxygen <=> N4-Acetylaminobutanal + Ammonia + Hydrogen peroxide (R04025, EC 1.4.3.4). Catalysed by monoamine oxidase: si:ch211-127i16.2 (137171142), maoa (137192991).
3. N4-Acetylaminobutanal <=> 4-Acetamidobutanoate. N4-Acetylaminobutanal + NAD+ + H2O <=> 4-Acetamidobutanoate + NADH + H+ (R05050, EC 1.2.1.3). Catalysed by aldehyde dehydrogenase (NAD+): aldh16a1 (137168488), 137185612, 137185613, 137192016, aldh3a2b (137195772); aldehyde dehydrogenase family 9 member A1: aldh9a1a.1 (137188307), aldh9a1b (137193847); aldehyde dehydrogenase family 7 member A1: aldh7a1.
4. 4-Acetamidobutanoate <=> 4-Aminobutanoate. Reaction R01987. No gene is listed for this step.

Reaction sequence 96 (genes listed for only part of it)
1. Propanoyl-CoA <=> (S)-Methylmalonyl-CoA. ATP + Propanoyl-CoA + HCO3- <=> ADP + Orthophosphate + (S)-Methylmalonyl-CoA (R01859, EC 6.4.1.3). Catalysed by propionyl-CoA carboxylase alpha subunit: pcca (137196552); propionyl-CoA carboxylase beta subunit: pccb (137200333).
2. (S)-Methylmalonyl-CoA <=> (R)-Methylmalonyl-CoA. Reaction R02765. No gene is listed for this step.
3. (R)-Methylmalonyl-CoA <=> Succinyl-CoA (R00833, EC 5.4.99.2). Catalysed by methylmalonyl-CoA mutase: mmut (137168831).

Reaction sequence 97 (genes listed for only part of it)
1. Lactosylceramide <=> GM3. Reaction R05937. No gene is listed for this step.
2. GM3 <=> GD3. CMP-N-acetylneuraminate + GM3 <=> CMP + GD3 (R05940, EC 2.4.3.8). Catalysed by alpha-N-acetylneuraminate alpha-2,8-sialyltransferase (sialyltransferase 8A): st8sia1 (137176158).
3. GD3 <=> GT3. CMP-N-acetylneuraminate + GD3 <=> CMP + GT3 (R05947, EC 2.4.3.8). Catalysed by alpha-N-acetyl-neuraminate alpha-2,8-sialyltransferase (sialyltransferase 8E): st8sia5 (137170890); alpha-N-acetylneuraminate alpha-2,8-sialyltransferase (sialyltransferase 8A): st8sia1.

Reaction sequence 98 (genes listed for only part of it)
1. myo-Inositol <=> D-Glucuronate. myo-Inositol + Oxygen <=> D-Glucuronate + H2O (R01184, EC 1.13.99.1). Catalysed by inositol oxygenase: miox (137182973).
2. D-Glucuronate <=> D-Glucuronate 1-phosphate. ATP + D-Glucuronate <=> ADP + D-Glucuronate 1-phosphate (R01476, EC 2.7.1.43). Catalysed by glucuronokinase: gkup (137185628).
3. D-Glucuronate 1-phosphate <=> UDP-glucuronate. Reaction R01381. No gene is listed for this step.

Further reactions
  Obtusifoliol <=> 4alpha-Methyl-5alpha-ergosta-8,14,24(28)-trien-3beta-ol. Obtusifoliol + 3 [Reduced NADPH---hemoprotein reductase] + 3 Oxygen <=> 4alpha-Methyl-5alpha-ergosta-8,14,24(28)-trien-3beta-ol + Formate + 3 [Oxidized NADPH---hemoprotein reductase] + 4 H2O (R05731, EC 1.14.14.154). Catalysed by sterol 14alpha-demethylase: cyp51a1.
  4alpha-Methyl-5alpha-ergosta-8,14,24(28)-trien-3beta-ol <=> 4alpha-Methylfecosterol. 4alpha-Methyl-5alpha-ergosta-8,14,24(28)-trien-3beta-ol + NADPH + H+ <=> 4alpha-Methylfecosterol + NADP+ (R07483, EC 1.3.1.70). Catalysed by Delta14-sterol reductase: tm7sf2.
  4alpha-Methylfecosterol <=> 24-Methylenelophenol (R07484, EC 5.3.3.5). Catalysed by cholestenol Delta-isomerase: ebp.
  5-Dehydroavenasterol <=> Isofucosterol (R07487, EC 1.3.1.21). Catalysed by 7-dehydrocholesterol reductase: dhcr7.
  Isofucosterol <=> beta-Sitosterol. Isofucosterol + NADPH + H+ <=> beta-Sitosterol + NADP+ (R07488, EC 1.3.1.-). Catalysed by Delta24-sterol reductase: dhcr24.
  5-Dehydroepisterol <=> 24-Methylenecholesterol (R07492, EC 1.3.1.21). Catalysed by 7-dehydrocholesterol reductase: dhcr7.
  24-Methylenecholesterol <=> Campesterol. 24-Methylenecholesterol + NADPH + H+ <=> Campesterol + NADP+ (R07493, EC 1.3.1.-). Catalysed by Delta24-sterol reductase: dhcr24.
  (3S)-Citramalyl-CoA <=> Acetyl-CoA + Pyruvate (R00237, EC 4.1.3.25). Catalysed by (S)-citramalyl-CoA lyase: clybl (137192951).
  OPC8-CoA <=> trans-2-Enoyl-OPC8-CoA. OPC8-CoA + FAD <=> trans-2-Enoyl-OPC8-CoA + FADH2 (R07888, EC 1.3.3.6). Catalysed by acyl-CoA oxidase: acox3, acox1.
  3-Oxo-OPC8-CoA <=> OPC6-CoA. OPC6-CoA + Acetyl-CoA <=> CoA + 3-Oxo-OPC8-CoA (R07891, EC 2.3.1.16). Catalysed by acetyl-CoA acyltransferase 1: acaa1.
  OPC6-CoA <=> trans-2-Enoyl-OPC6-CoA. OPC6-CoA + FAD <=> trans-2-Enoyl-OPC6-CoA + FADH2 (R07892, EC 1.3.3.6). Catalysed by acyl-CoA oxidase: acox3, acox1.
  3-Oxo-OPC6-CoA <=> OPC4-CoA. OPC4-CoA + Acetyl-CoA <=> CoA + 3-Oxo-OPC6-CoA (R07895, EC 2.3.1.16). Catalysed by acetyl-CoA acyltransferase 1: acaa1.
  OPC4-CoA <=> trans-2-Enoyl-OPC4-CoA. OPC4-CoA + FAD <=> trans-2-Enoyl-OPC4-CoA + FADH2 (R07896, EC 1.3.3.6). Catalysed by acyl-CoA oxidase: acox3, acox1.
  3-Oxo-OPC4-CoA <=> (+)-7-Isojasmonic acid CoA. (+)-7-Isojasmonic acid CoA + Acetyl-CoA <=> CoA + 3-Oxo-OPC4-CoA (R07899, EC 2.3.1.16). Catalysed by acetyl-CoA acyltransferase 1: acaa1.
  Pyruvate <=> Oxaloacetate. ATP + Pyruvate + HCO3- <=> ADP + Orthophosphate + Oxaloacetate (R00344, EC 6.4.1.1). Catalysed by pyruvate carboxylase: pcxb (137175248).
  Citrate <=> Acetyl-CoA. ATP + Citrate + CoA <=> ADP + Orthophosphate + Acetyl-CoA + Oxaloacetate (R00352, EC 2.3.3.8). Catalysed by ATP citrate (pro-S)-lyase: aclyb (137172792), aclya (137201412).
  2-Oxoglutarate <=> L-Glutamate. L-Glutamate + NADP+ + H2O <=> 2-Oxoglutarate + Ammonia + NADPH + H+ (R00248, EC 1.4.1.3). Catalysed by glutamate dehydrogenase (NAD(P)+): glud1b (137171538), 137197538.
  D-Erythrose 4-phosphate + Glycerone phosphate <=> Sedoheptulose 1,7-bisphosphate. Sedoheptulose 1,7-bisphosphate <=> Glycerone phosphate + D-Erythrose 4-phosphate (R01829, EC 4.1.2.13). Catalysed by fructose-bisphosphate aldolase, class I: aldoab, aldoca, aldob, aldocb, 137201187.
  3-Methyl-2-oxobutanoic acid <=> L-Valine. L-Valine + 2-Oxoglutarate <=> 3-Methyl-2-oxobutanoic acid + L-Glutamate (R01214, EC 2.6.1.42). Catalysed by branched-chain amino acid aminotransferase: bcat2, bcat1.
  (S)-3-Methyl-2-oxopentanoic acid <=> L-Isoleucine. L-Isoleucine + 2-Oxoglutarate <=> (S)-3-Methyl-2-oxopentanoic acid + L-Glutamate (R02199, EC 2.6.1.42). Catalysed by branched-chain amino acid aminotransferase: bcat2, bcat1.
  D-Glycerate <=> 2-Phospho-D-glycerate. D-Glycerate + ATP <=> 2-Phospho-D-glycerate + ADP (R08572, EC 2.7.1.165). Catalysed by glycerate 2-kinase: glyctk (137181363).
  L-Glutamate <=> L-Glutamyl-tRNA(Glu). tRNA(Glu) + L-Glutamate + ATP <=> L-Glutamyl-tRNA(Glu) + Diphosphate + AMP (R05578, EC 6.1.1.17). Catalysed by glutamyl-tRNA synthetase: ears2 (137180071); bifunctional glutamyl/prolyl-tRNA synthetase: eprs1 (137186935).
  Malonyl-[acp] methyl ester <=> 3-Ketoglutaryl-[acp] methyl ester. Malonyl-[acp] methyl ester + Malonyl-[acyl-carrier protein] <=> 3-Ketoglutaryl-[acp] methyl ester + CO2 + Acyl-carrier protein (R10115, EC 2.3.1.179). Catalysed by 3-oxoacyl-[acyl-carrier-protein] synthase II: oxsm.
  Glutaryl-[acp] methyl ester <=> 3-Ketopimeloyl-[acp] methyl ester. Glutaryl-[acp] methyl ester + Malonyl-[acyl-carrier protein] <=> 3-Ketopimeloyl-[acp] methyl ester + CO2 + Acyl-carrier protein (R10119, EC 2.3.1.179). Catalysed by 3-oxoacyl-[acyl-carrier-protein] synthase II: oxsm.
  alpha-D-Sedoheptulopyranose 7-phosphate <=> 2-epi-5-epi-Valiolone. alpha-D-Sedoheptulopyranose 7-phosphate <=> 2-epi-5-epi-Valiolone + Orthophosphate (R10937, EC 4.2.3.152). Catalysed by 2-epi-5-epi-valiolone synthase: eevs (137182039).
  Dodecanoyl-[acyl-carrier protein] <=> Dodecanoic acid. Dodecanoyl-[acyl-carrier protein] + H2O <=> Acyl-carrier protein + Dodecanoic acid (R04014, EC 3.1.2.21). Catalysed by medium-chain acyl-[acyl-carrier-protein] hydrolase: olah (137198473).
  Uridine <=> alpha-D-Ribose 1-phosphate. Uridine + Orthophosphate <=> Uracil + alpha-D-Ribose 1-phosphate (R01876, EC 2.4.2.3). Catalysed by uridine phosphorylase: upp1 (137191519), upp2 (137192616).
  Riboflavin <=> FMN. ATP + Riboflavin <=> ADP + FMN (R00549, EC 2.7.1.26). Catalysed by riboflavin kinase: rfk (137197767).
  FMN <=> FAD. ATP + FMN <=> Diphosphate + FAD (R00161, EC 2.7.7.2). Catalysed by FAD synthetase: flad1 (137191404).
  L-Cystathionine <=> L-Homocysteine. L-Cystathionine + H2O <=> L-Homocysteine + Ammonia + Pyruvate (R01286, EC 4.4.1.13). Catalysed by kynurenine---oxoglutarate transaminase / cysteine-S-conjugate beta-lyase / glutamine---phenylpyruvate transaminase: kyat1 (137170526).
  L-Homocysteine <=> L-Methionine. 5-Methyltetrahydrofolate + L-Homocysteine <=> Tetrahydrofolate + L-Methionine (R00946, EC 2.1.1.13). Catalysed by 5-methyltetrahydrofolate--homocysteine methyltransferase: mtr (137171651).
  Cob(II)yrinate a,c diamide <=> Adenosyl cobyrinate a,c diamide. 2 ATP + 2 Cob(II)yrinate a,c diamide + [Reduced NADPH---hemoprotein reductase] <=> 2 Triphosphate + 2 Adenosyl cobyrinate a,c diamide + [Oxidized NADPH---hemoprotein reductase] (R12184, EC 2.5.1.17). Catalysed by cob(I)alamin adenosyltransferase: mmab (137196671).
  5-Carboxy-2-pentenoyl-CoA <=> (3S)-3-Hydroxyadipyl-CoA. 5-Carboxy-2-pentenoyl-CoA + H2O <=> (3S)-3-Hydroxyadipyl-CoA (R06942, EC 4.2.1.17). Catalysed by enoyl-CoA hydratase: echs1; enoyl-CoA hydratase / 3-hydroxyacyl-CoA dehydrogenase / 3,2-trans-enoyl-CoA isomerase: ehhadh; enoyl-CoA hydratase / long-chain 3-hydroxyacyl-CoA dehydrogenase: hadhab.
  (3S)-3-Hydroxyadipyl-CoA <=> 3-Oxoadipyl-CoA. (3S)-3-Hydroxyadipyl-CoA + NAD+ <=> 3-Oxoadipyl-CoA + NADH + H+ (R06941, EC 1.1.1.35). Catalysed by 3-hydroxyacyl-CoA dehydrogenase: hadh; enoyl-CoA hydratase / 3-hydroxyacyl-CoA dehydrogenase / 3,2-trans-enoyl-CoA isomerase: ehhadh.
  L-Galactose <=> L-Galactono-1,4-lactone. L-Galactose + NAD+ <=> L-Galactono-1,4-lactone + NADH + H+ (R07675, EC 1.1.1.122). Catalysed by D-threo-aldose 1-dehydrogenase: hsd17b14 (137167863).
  Oxaloacetate <=> L-Aspartate. L-Aspartate + 2-Oxoglutarate <=> Oxaloacetate + L-Glutamate (R00355, EC 2.6.1.1). Catalysed by aspartate aminotransferase, cytoplasmic: 137180180, got1l1, got1; aspartate aminotransferase, mitochondrial: 137183451.
  Pyruvate <=> L-Alanine. L-Alanine + 2-Oxoglutarate <=> Pyruvate + L-Glutamate (R00258, EC 2.6.1.2). Catalysed by alanine transaminase: si:ch211-217a12.1 (137173680), 137187396, 137188329, gpt (137194352).
  L-Glutamate <=> N-Acetyl-L-glutamate. Acetyl-CoA + L-Glutamate <=> CoA + N-Acetyl-L-glutamate (R00259, EC 2.3.1.1). Catalysed by N-acetylglutamate synthase: nags (137167977).
  7,8-Dihydroneopterin 3'-triphosphate <=> 6-Carboxy-5,6,7,8-tetrahydropterin. 7,8-Dihydroneopterin 3'-triphosphate + H2O <=> 6-Carboxy-5,6,7,8-tetrahydropterin + Acetaldehyde + Triphosphate (R09959, EC 4.1.2.50). Catalysed by 6-pyruvoyltetrahydropterin/6-carboxytetrahydropterin synthase: pts.
  Acetate <=> Acetyl-CoA. ATP + Acetate + CoA <=> AMP + Diphosphate + Acetyl-CoA (R00235, EC 6.2.1.1). Catalysed by acetyl-CoA synthetase: 137169400, acss2 (137185113), acss2l (137194482), acss1 (137197515).
  L-Gulonate <=> L-Gulono-1,4-lactone. L-Gulono-1,4-lactone + H2O <=> L-Gulonate (R02933, EC 3.1.1.17). Catalysed by gluconolactonase: rgn (137177127).
  Formate + Tetrahydrofolate <=> 10-Formyltetrahydrofolate. Tetrahydrofolate + Formate + ATP <=> ADP + Orthophosphate + 10-Formyltetrahydrofolate (R00943, EC 6.3.4.3). Catalysed by monofunctional C1-tetrahydrofolate synthase, mitochondrial: mthfd1l (137168949).
  2-Oxo-3-hydroxy-4-phosphobutanoate <=> O-Phospho-4-hydroxy-L-threonine. O-Phospho-4-hydroxy-L-threonine + 2-Oxoglutarate <=> 2-Oxo-3-hydroxy-4-phosphobutanoate + L-Glutamate (R05085, EC 2.6.1.52). Catalysed by phosphoserine aminotransferase: psat1.
  Pyridoxine phosphate <=> Pyridoxal phosphate. Pyridoxine phosphate + Oxygen <=> Hydrogen peroxide + Pyridoxal phosphate (R00278, EC 1.4.3.5). Catalysed by pyridoxamine 5'-phosphate oxidase: pnpo (137171653).
  Thiamin monophosphate <=> Thiamine. Thiamin monophosphate + H2O <=> Thiamine + Orthophosphate (R02135, EC 3.1.3.1). Catalysed by alkaline phosphatase: alpl, alp3, 137187659, alpi.1.
  Thiamine <=> Thiamin diphosphate. ATP + Thiamine <=> AMP + Thiamin diphosphate (R00619, EC 2.7.6.2). Catalysed by thiamine pyrophosphokinase: tpk1 (137173022).
  L-Tryptophan <=> Tryptamine. L-Tryptophan <=> Tryptamine + CO2 (R00685, EC 4.1.1.105, 4.1.1.28). Catalysed by aromatic-L-amino-acid/L-tryptophan decarboxylase: ddc.
  2-trans,6-trans-Farnesal <=> Farnesoic acid. 2-trans,6-trans-Farnesal + NAD+ + H2O <=> Farnesoic acid + NADH + H+ (R08146, EC 1.2.1.3). Catalysed by aldehyde dehydrogenase (NAD+): aldh16a1, 137185612, 137185613, 137192016, aldh3a2b.
  L-Threonine <=> 2-Oxobutanoate. L-Threonine <=> 2-Oxobutanoate + Ammonia (R00996, EC 4.3.1.19). Catalysed by L-serine/L-threonine ammonia-lyase: 137172125, sdsl (137199860).
  L-Tyrosine <=> Tyramine. L-Tyrosine <=> Tyramine + CO2 (R00736, EC 4.1.1.28). Catalysed by aromatic-L-amino-acid/L-tryptophan decarboxylase: ddc.
  (2R)-3-Sulfolactate <=> 3-Sulfopyruvate. (2R)-3-Sulfolactate + NAD+ <=> 3-Sulfopyruvate + NADH + H+ (R07136, EC 1.1.1.37). Catalysed by malate dehydrogenase: 137180286, mdh1ab; malate dehydrogenase: mdh2.
  N-Acetylornithine <=> L-Ornithine. N-Acetylornithine + H2O <=> Acetate + L-Ornithine (R00669, EC 3.5.1.14). Catalysed by aminoacylase: 137181489.
  L-Aspartate <=> beta-Alanine. L-Aspartate <=> beta-Alanine + CO2 (R00489, EC 4.1.1.15). Catalysed by glutamate decarboxylase: gad2, 137192672, gad3, gad1b.
  Acetoacetate <=> (R)-3-Hydroxybutanoate. (R)-3-Hydroxybutanoate + NAD+ <=> Acetoacetate + NADH + H+ (R01361, EC 1.1.1.30). Catalysed by 3-hydroxybutyrate dehydrogenase: bdh1 (137172932).
  Sarcosine <=> Glycine. Sarcosine + H2O + Oxygen <=> Glycine + Formaldehyde + Hydrogen peroxide (R00610, EC 1.5.3.1). Catalysed by sarcosine oxidase / L-pipecolate oxidase: pipox (137185591).
  L-Serine <=> Pyruvate. L-Serine <=> Pyruvate + Ammonia (R00220, EC 4.3.1.17, 4.3.1.19). Catalysed by L-serine/L-threonine ammonia-lyase: 137172125, sdsl.
  3-Aminopropanal <=> beta-Alanine. 3-Aminopropanal + NAD+ + H2O <=> beta-Alanine + NADH + H+ (R00904, EC 1.2.1.3, 1.2.1.5). Catalysed by aldehyde dehydrogenase (NAD+): aldh16a1, 137185612, 137185613, 137192016, aldh3a2b; aldehyde dehydrogenase (NAD(P)+): aldh3b1 (137168588), aldh3b4 (137196636); aldehyde dehydrogenase family 9 member A1: aldh9a1a.1, aldh9a1b; aldehyde dehydrogenase family 7 member A1: aldh7a1.
  dTDP-glucose <=> dTDP-4-oxo-6-deoxy-D-glucose. dTDP-glucose <=> dTDP-4-oxo-6-deoxy-D-glucose + H2O (R06513, EC 4.2.1.46). Catalysed by dTDP-glucose 4,6-dehydratase: 137176869.
  L-Glutamate + L-Cysteine <=> gamma-L-Glutamyl-L-cysteine. ATP + L-Glutamate + L-Cysteine <=> ADP + Orthophosphate + gamma-L-Glutamyl-L-cysteine (R00894, EC 6.3.2.2). Catalysed by glutamate---cysteine ligase catalytic subunit: gclc (137196939); glutamate---cysteine ligase regulatory subunit: gclm (137187824).
  GDP-mannose <=> GDP-4-dehydro-6-deoxy-D-mannose. GDP-mannose <=> GDP-4-dehydro-6-deoxy-D-mannose + H2O (R00888, EC 4.2.1.47). Catalysed by GDPmannose 4,6-dehydratase: gmds (137187365).
  N-Acetyl-alpha-D-galactosamine 1-phosphate <=> UDP-N-acetyl-D-galactosamine. UTP + N-Acetyl-alpha-D-galactosamine 1-phosphate <=> Diphosphate + UDP-N-acetyl-D-galactosamine (R10183, EC 2.7.7.83). Catalysed by UDP-N-acetylglucosamine/UDP-N-acetylgalactosamine diphosphorylase: uap1l1, uap1.
  Glycerone <=> Glycerone phosphate. ATP + Glycerone <=> ADP + Glycerone phosphate (R01011, EC 2.7.1.29). Catalysed by triose/dihydroxyacetone kinase / FAD-AMP lyase (cyclizing): tkfc (137174157).
  (S)-Malate <=> Pyruvate + CO2. (S)-Malate + NADP+ <=> Pyruvate + CO2 + NADPH + H+ (R00216, EC 1.1.1.40). Catalysed by malate dehydrogenase (oxaloacetate-decarboxylating)(NADP+): me1 (137191878), me3 (137192850).
  Sulfate <=> Adenylyl sulfate. ATP + Sulfate <=> Diphosphate + Adenylyl sulfate (R00529, EC 2.7.7.4). Catalysed by 3'-phosphoadenosine 5'-phosphosulfate synthase: papss1 (137179842).
  Adenylyl sulfate <=> 3'-Phosphoadenylyl sulfate. ATP + Adenylyl sulfate <=> ADP + 3'-Phosphoadenylyl sulfate (R00509, EC 2.7.1.25). Catalysed by 3'-phosphoadenosine 5'-phosphosulfate synthase: papss1.
  2,5-Dioxopentanoate <=> 2-Oxoglutarate. 2,5-Dioxopentanoate + NADP+ + H2O <=> 2-Oxoglutarate + NADPH + H+ (R00264, EC 1.2.1.3). Catalysed by aldehyde dehydrogenase (NAD+): aldh16a1, 137185612, 137185613, 137192016, aldh3a2b.
  Phenylpyruvate <=> L-Phenylalanine. L-Phenylalanine + 2-Oxoglutarate <=> Phenylpyruvate + L-Glutamate (R00694, EC 2.6.1.1, 2.6.1.5). Catalysed by tyrosine aminotransferase: tat; aspartate aminotransferase, cytoplasmic: 137180180, got1l1, got1; aspartate aminotransferase, mitochondrial: 137183451.
  Phosphatidylserine <=> Phosphatidylethanolamine. Phosphatidylserine <=> Phosphatidylethanolamine + CO2 (R02055, EC 4.1.1.65). Catalysed by phosphatidylserine decarboxylase: pisd (137170829).
  Dihydrolipoylprotein <=> Enzyme N6-(dihydrolipoyl)lysine. Dihydrolipoylprotein + Lipoyl-carrier protein E2 <=> Glycine cleavage system H + Enzyme N6-(dihydrolipoyl)lysine (R12432, EC 2.3.1.204). Catalysed by lipoyltransferase 1: lipt1.
  D-Mannose 6-phosphate <=> 3-Deoxy-D-glycero-D-galacto-non-2-ulopyranosonate 9-phosphate. Phosphoenolpyruvate + D-Mannose 6-phosphate + H2O <=> 3-Deoxy-D-glycero-D-galacto-non-2-ulopyranosonate 9-phosphate + Orthophosphate (R11439, EC 2.5.1.132). Catalysed by sialic acid synthase: nansa.
  3-Deoxy-D-glycero-D-galacto-non-2-ulopyranosonate <=> CMP-3-deoxy-D-glycero-D-galacto-non-2-ulopyranosonate. CTP + 3-Deoxy-D-glycero-D-galacto-non-2-ulopyranosonate <=> Diphosphate + CMP-3-deoxy-D-glycero-D-galacto-non-2-ulopyranosonate (R11441, EC 2.7.7.92). Catalysed by N-acylneuraminate/3-deoxy-D-glycero-D-galacto-nononate cytidylyltransferase: cmasa.
  UDP-glucuronate <=> UDP-D-xylose. UDP-glucuronate <=> UDP-D-xylose + CO2 (R01384, EC 4.1.1.35). Catalysed by UDP-glucuronate decarboxylase: uxs1 (137192872).
  N-Acetyl-D-glucosamine <=> N-Acetyl-D-glucosamine 6-phosphate. ATP + N-Acetyl-D-glucosamine <=> ADP + N-Acetyl-D-glucosamine 6-phosphate (R01201, EC 2.7.1.59). Catalysed by N-acetylglucosamine kinase: nagk (137174925).
  L-Ornithine <=> Putrescine. L-Ornithine <=> Putrescine + CO2 (R00670, EC 4.1.1.17). Catalysed by ornithine decarboxylase: 137199525.
  Sphingosine 1-phosphate <=> Ethanolamine phosphate. Sphingosine 1-phosphate <=> Ethanolamine phosphate + Hexadecenal (R06516, EC 4.1.2.27). Catalysed by sphinganine-1-phosphate aldolase: sgpl1 (137196733).
  Lc3Cer <=> Paragloboside. UDP-D-galactose + Lc3Cer <=> UDP + Paragloboside (R05977, EC 2.4.1.275, 2.4.1.-). Catalysed by beta-1,4-galactosyltransferase 1: b4galt1l; beta-1,4-galactosyltransferase 2: b4galt2; beta-1,4-galactosyltransferase 3: b4galt3, si:dkey-199f5.8; beta-1,4-galactosyltransferase 4: b4galt4 (137195526).
  L-Fucose 1-phosphate <=> GDP-L-fucose. GTP + L-Fucose 1-phosphate <=> Diphosphate + GDP-L-fucose (R01951, EC 2.7.7.30). Catalysed by fucose-1-phosphate guanylyltransferase: fpgt (137187912).
  Hexadecanoic acid <=> Palmitoyl-CoA. ATP + Hexadecanoic acid + CoA <=> AMP + Palmitoyl-CoA + Diphosphate (R01280, EC 6.2.1.3). Catalysed by long-chain-fatty-acid---CoA ligase: acsl5 (137172499), acsl1a (137179807), acsl3a (137185706), 137188979, acsl4a (137189100), acsl3b (137194143), acsl2 (137194781), acsl6 (137195880); long-chain-fatty-acid---CoA ligase: acsbg1 (137183060), acsbg2 (137187529), 137200957.
  Ubiquinone + NADH + H+ => Ubiquinol + NAD+. Ubiquinone + NADH + H+ + 4 H+ <=> Ubiquinol + NAD+ + 4 H+ (R11945, EC 7.1.1.2). Catalysed by NADH dehydrogenase (ubiquinone) Fe-S protein 1: 137176956; NADH dehydrogenase (ubiquinone) Fe-S protein 2: ndufs2 (137174434); NADH dehydrogenase (ubiquinone) Fe-S protein 3: ndufs3 (137198226); NADH dehydrogenase (ubiquinone) Fe-S protein 7: ndufs7 (137187603); NADH dehydrogenase (ubiquinone) Fe-S protein 8: ndufs8a (137179675), ndufs8b (137189483); NADH dehydrogenase (ubiquinone) flavoprotein 1: 137191351, ndufv1 (137198785); NADH dehydrogenase (ubiquinone) flavoprotein 2: ndufv2 (137194484).
  Ubiquinone + Succinate <=> Ubiquinol + Fumarate (R13223, EC 1.3.5.1). Catalysed by succinate dehydrogenase (ubiquinone) flavoprotein subunit: sdha; succinate dehydrogenase (ubiquinone) iron-sulfur subunit: sdhb, 137184141.
  D-Ribose 5-phosphate <=> 5-Phospho-alpha-D-ribose 1-diphosphate. ATP + D-Ribose 5-phosphate <=> AMP + 5-Phospho-alpha-D-ribose 1-diphosphate (R01049, EC 2.7.6.1). Catalysed by ribose-phosphate pyrophosphokinase: 137177323, prps1b (137189225).
  (Glc)3 (GlcNAc)2 (Man)9 (PP-Dol)1 + Protein asparagine <=> Dolichyl diphosphate + (Glc)3 (GlcNAc)2 (Man)9 (Asn)1. Protein asparagine + G00008 <=> Dolichyl diphosphate + G00009 (R05976, EC 2.4.99.18). Catalysed by dolichyl-diphosphooligosaccharide---protein glycosyltransferase subunit 4: ost4 (137168995); dolichyl-diphosphooligosaccharide---protein glycosyltransferase subunit 1 (ribophorin I): rpn1 (137181948); dolichyl-diphosphooligosaccharide---protein glycosyltransferase subunit 2 (ribophorin II): rpn2 (137182064); dolichyl-diphosphooligosaccharide---protein glycosyltransferase subunit DAD1/OST2: dad1 (137193701); dolichyl-diphosphooligosaccharide---protein glycosyltransferase subunit DDOST/WBP1: ddost (137184160).
  ADP + Orthophosphate <=> ATP + H2O. ATP + H2O <=> ADP + Orthophosphate (R00086, EC 3.6.1.15, 3.6.1.5, 3.6.1.-). Catalysed by adenosinetriphosphatase: entpd2b (137170790), 137191013; apyrase: entpd1 (137171964), entpd3 (137191768); nucleoside-triphosphatase: ntpcr (137196790).
  Malonyl-[acyl-carrier protein] + Hexadecanoyl-[acp] <=> 3-Oxostearoyl-[acp]. Hexadecanoyl-[acp] + Malonyl-[acyl-carrier protein] <=> 3-Oxostearoyl-[acp] + Acyl-carrier protein + CO2 (R07762, EC 2.3.1.179). Catalysed by 3-oxoacyl-[acyl-carrier-protein] synthase II: oxsm.
  Octanoyl-[acp] <=> Octanoic acid. Octanoyl-[acp] + H2O <=> Acyl-carrier protein + Octanoic acid (R08157, EC 3.1.2.21). Catalysed by medium-chain acyl-[acyl-carrier-protein] hydrolase: olah.
  Decanoyl-[acp] <=> Decanoic acid. Decanoyl-[acp] + H2O <=> Acyl-carrier protein + Decanoic acid (R08158, EC 3.1.2.21). Catalysed by medium-chain acyl-[acyl-carrier-protein] hydrolase: olah.
  Tetradecanoyl-[acp] <=> Tetradecanoic acid. Tetradecanoyl-[acp] + H2O <=> Acyl-carrier protein + Tetradecanoic acid (R08159, EC 3.1.2.14). Catalysed by fatty acid synthase, animal type: fasn.
  Hexadecanoyl-[acp] <=> Hexadecanoic acid. Hexadecanoyl-[acp] + H2O <=> Acyl-carrier protein + Hexadecanoic acid (R01706, EC 2.3.1.85). Catalysed by fatty acid synthase, animal type: fasn.
  Hexadecanoic acid <=> Palmitoyl-CoA. Palmitoyl-CoA + H2O <=> CoA + Hexadecanoic acid (R01274, EC 3.1.2.2, 3.1.2.22). Catalysed by acyl-coenzyme A thioesterase 1/2/4: 137183659, 137183692, 137194575; palmitoyl-protein thioesterase: 137190994, ppt1 (137198633), ppt2b (137198702); acyl-coenzyme A thioesterase 7: acot7 (137184286).
  Palmitoyl-CoA + Retinol <=> CoA + Retinyl palmitate (R02367, EC 2.3.1.76). Catalysed by diacylglycerol O-acyltransferase 1: 137182631, dgat1b, dgat1a.
  Links Retinyl palmitate and Hexadecanoic acid + Retinol. Retinyl palmitate + H2O <=> Retinol + Hexadecanoic acid (R02368, EC 3.1.1.-). Catalysed by patatin-like phospholipase domain-containing protein 4: pnpla4 (137176977).
  Retinol <=> Retinal. Retinol + NAD+ <=> Retinal + NADH + H+ (R02124, EC 1.1.1.1, 1.1.1.105). Catalysed by S-(hydroxymethyl)glutathione dehydrogenase / alcohol dehydrogenase: 137189800, 137199664; all-trans-retinol dehydrogenase (NAD+): 137193549; dehydrogenase/reductase SDR family member 7C: dhrs7ca (137168661), dhrs7cb (137171984).
  Retinal <=> beta-Carotene. beta-Carotene + Oxygen <=> 2 Retinal (R00032, EC 1.13.11.63). Catalysed by beta-carotene 15,15'-dioxygenase: bco1 (137173545), bco1l (137177012).
  Retinal <=> Retinoate. Retinal + NAD+ + H2O <=> Retinoate + NADH + H+ (R02123, EC 1.2.1.36). Catalysed by retinal dehydrogenase: aldh1a2 (137183024), 137194114.
  Retinoate <=> all-trans-4-Hydroxyretinoic acid. Retinoate + [Reduced NADPH---hemoprotein reductase] + Oxygen <=> all-trans-4-Hydroxyretinoic acid + [Oxidized NADPH---hemoprotein reductase] + H2O (R08392, EC 1.14.14.-). Catalysed by cytochrome P450 family 26 subfamily A: cyp26a1 (137172145); cytochrome P450 family 26 subfamily B: cyp26b1 (137174118); cytochrome P450 family 26 subfamily C: cyp26c1 (137197490).
  Retinal <=> Retinoate. Retinal + Oxygen + H2O <=> Retinoate + Hydrogen peroxide (R02125, EC 1.2.3.1). Catalysed by aldehyde oxidase: aox5 (137176733), aox6 (137177122).
  Links Retinol and Retinyl ester. Acyl-CoA + Retinol <=> CoA + Retinyl ester (R02366, EC 2.3.1.76). Catalysed by diacylglycerol O-acyltransferase 1: 137182631, dgat1b, dgat1a.
  11-cis-Retinol <=> 11-cis-Retinyl palmitate. Palmitoyl-CoA + 11-cis-Retinol <=> CoA + 11-cis-Retinyl palmitate (R08381, EC 2.3.1.76). Catalysed by diacylglycerol O-acyltransferase 1: 137182631, dgat1b, dgat1a.
  11-cis-Retinol <=> 11-cis-Retinyl palmitate. Palmitoylphosphatidylcholine + 11-cis-Retinol <=> 11-cis-Retinyl palmitate + 2-Acyl-sn-glycero-3-phosphocholine (R08389, EC 2.3.1.135). Catalysed by phosphatidylcholine-retinol O-acyltransferase: lratb.2 (137174317), 137174677, lrata (137179968), si:dkey-30k22.5 (137179970).

This pathway is Metabolic pathways - Thunnus thynnus (Atlantic bluefin tuna).
KEGG pathway tty01100
